SRR22360815_bin.18 (ParkinsonLab/Chicken_microbiome): iso-bile acids biosynthesis I
Organism: an organism or community that the file does not name
4 reactions and 2 genes.
The model file names no subsystems; reactions are grouped by the subsystem or pathway that their identifiers have in BiGG, VMH, KEGG or MetaCyc, so a group may be only a fragment of its pathway.

1. 3alpha-Hydroxy-5beta-cholanate:NAD+ oxidoreductase (rxn02890_c0), EC 1.1.1.52
   NAD + Lithocholate <=> H+ + NADH + 3-Oxo-5beta-cholanate  (cytosol)
   Genes: k141_119341_2341_854 or k141_7513_7382_8113
   KEGG R04139; MetaNetX MNXR108682

2. 3,7,12-trioxo-5beta-cholanate dehydrogenase (rxn21854_c0), EC 1.1.1.52
   NAD + Cholate <=> H+ + NADH + (5beta,7alpha,12alpha)-7,12-dihydroxy-3-oxocholan-24-oate  (cytosol)
   Genes: k141_119341_2341_854 or k141_7513_7382_8113

3. 3alpha-hydroxycholanate dehydrogenase (NAD+) utilizing DCA (rxn45097_c0), EC 1.1.1.52
   NAD + Deoxycholate <=> H+ + NADH + (5beta,12alpha)-12-hydroxy-3-oxocholan-24-oate  (cytosol)
   Genes: k141_119341_2341_854 or k141_7513_7382_8113

4. 3-alpha hydroxysteroid dehydrogenase, NAD+ dependent (rxn90075_c0), EC 1.1.1.52
   NAD [cytosol] + Cholate [extracellular space] <=> H+ [cytosol] + NADH [cytosol] + (5beta,7alpha,12alpha)-7,12-dihydroxy-3-oxocholan-24-oate [extracellular space]
   Genes: k141_119341_2341_854 or k141_7513_7382_8113

Genes: k141_119341_2341_854, k141_7513_7382_8113